# Salvage Pathways of Pyrimidine Deoxyribonucleotides (SMP0475375)

Organism: Prevotella copri
Category: Metabolite Pathway / Metabolic
Propagated by homology from SMP0002073

## Summary
The pathway begins with the introduction of deoxycytidine into the cytosol, either through a nupG symporter or a nupC symporter. Once inside it is deaminated when reacting with a water molecule, a hydrogen ion and a deoxycytidine deaminase resulting in the release of an ammonium and a deoxyuridine. Deoxyuridine can also be imported through a nupG symporter or a nupC symporter. Deoxyuridine can react with an ATP through a deoxyuridine kinase resulting in the release of a ADP , a hydrogen ion and a dUMP. Deoxyuridine can also react with a phosphate through a uracil phosphorylase resulting in the release of a uracil and a deoxy-alpha-D-ribose 1-phosphate. This compound in turn reacts with a thymine through a thymidine phosphorylase resulting in the release of a phosphate and a thymidine. Thymidine in turn reacts with an ATP through a thymidine kinase resulting in a release of an ADP, a hydrogen ion and a dTMP